Pathway: Polyketide sugar unit biosynthesis - Yersinia pseudotuberculosis IP 32953 (serotype 1)
KEGG pathway ypo00523
Organism: Yersinia pseudotuberculosis IP 32953 (serotype 1) (Prokaryotes > Bacteria > Enterobacteria > Yersinia)
Derived from the reference map by orthology, which does not show that the pathway is active here.
Class: Metabolism > Metabolism of terpenoids and polyketides

dTDP-L-Rha biosynthesis, Glc-1P => dTDP-L-Rha (module M00793, partly present)
1. D-Glucose 1-phosphate => dTDP-glucose. dTTP + D-Glucose 1-phosphate <=> Diphosphate + dTDP-glucose (R02328, EC 2.7.7.24). Catalysed by glucose-1-phosphate thymidylyltransferase: rfbA (BZ17_2416).
2. dTDP-glucose => dTDP-4-oxo-6-deoxy-D-glucose. dTDP-glucose <=> dTDP-4-oxo-6-deoxy-D-glucose + H2O (R06513, EC 4.2.1.46). Catalysed by dTDP-glucose 4,6-dehydratase: rfbB (BZ17_2417).
3. dTDP-4-oxo-6-deoxy-D-glucose => dTDP-4-dehydro-beta-L-rhamnose. Reaction R06514. No gene is listed for this step.
4. dTDP-4-dehydro-beta-L-rhamnose => dTDP-L-rhamnose. Reaction R02777. No gene is listed for this step.
